One subsystem of Enterobacter-Hormaechei (paromita98/RECONSTRUCTION-OF-GENOME-SCALE-METABOLIC-MODEL), a genome-scale metabolic model of Enterobacter hormaechei: 4 reactions and 1 gene.

- NAD + 3beta-Hydroxy-4beta-methyl-5alpha-cholest-7-ene-4alpha-carboxylate -> CO2 + NADH + 4alpha-Methyl-5alpha-cholest-7-en-3-one in the cytosol. 3beta-hydroxy-4beta-methyl-5alpha-cholest-7-ene-4alpha-carboxylate:NAD+ 3-oxidoreductase (decarboxylating) (EC 1.1.1.170), encoded by NZ_CP035385_1_1507891_1506884.
- NADP + 3beta-Hydroxy-4beta-methyl-5alpha-cholest-7-ene-4alpha-carboxylate -> CO2 + NADPH + 4alpha-Methyl-5alpha-cholest-7-en-3-one in the cytosol. 3beta-hydroxy-4beta-methyl-5alpha-cholest-7-ene-4alpha-carboxylate:NADP+ 3-oxidoreductase (decarboxylating) (EC 1.1.1.170), encoded by NZ_CP035385_1_1507891_1506884.
- 3 H+ + 3 O2 + 3 NADPH + Methostenol -> 4 H2O + CO2 + 3 NADP + Lathosterol in the cytosol. rxn06655 (EC 1.1.1.170), no gene assigned.
- NADP + 4alpha-Methylzymosterol-4-carboxylate -> CO2 + NADPH + 3-Keto-4-methylzymosterol in the cytosol. rxn07325 (EC 1.1.1.170), encoded by NZ_CP035385_1_1507891_1506884.

Subsystem: cholesterol biosynthesis (diatoms)